# Microbial metabolism in diverse environments - Acinetobacter baumannii SDF (part 1 of 2)
KEGG pathway abm01120
Organism: Acinetobacter baumannii SDF (Prokaryotes > Bacteria > other Gammaproteobacteria > Acinetobacter)
The steps and any description are KEGG's general ones. This genome's genes are matched to them by orthology.
Class: Pathway map

Methylcitrate cycle (module M00982, complete in this genome)
(1) Oxaloacetate + Propanoyl-CoA <=> 2-Methylcitrate. 2-Methylcitrate + CoA <=> Propanoyl-CoA + Oxaloacetate + H2O (R00931, EC 2.3.3.5). Catalysed by 2-methylcitrate synthase: prpC (ABSDF0092).
(2) 2-Methylcitrate <=> 2-Methyl-trans-aconitate. 2-Methylcitrate <=> 2-Methyl-trans-aconitate + H2O (R11263, EC 4.2.1.117). Catalysed by 2-methylcitrate dehydratase (2-methyl-trans-aconitate forming): ABSDF0093.
(3) 2-Methyl-trans-aconitate <=> (Z)-But-2-ene-1,2,3-tricarboxylate (R11264, EC 5.3.3.-). Catalysed by 2-methylaconitate isomerase: ABSDF0713.
(4) (Z)-But-2-ene-1,2,3-tricarboxylate <=> (2S,3R)-3-Hydroxybutane-1,2,3-tricarboxylate. (2S,3R)-3-Hydroxybutane-1,2,3-tricarboxylate <=> (Z)-But-2-ene-1,2,3-tricarboxylate + H2O (R04425, EC 4.2.1.99). Catalysed by aconitate hydratase 2 / 2-methylisocitrate dehydratase: acnB (ABSDF1610); aconitate hydratase A / 2-methylisocitrate dehydratase: acnA (ABSDF2964).
(5) (2S,3R)-3-Hydroxybutane-1,2,3-tricarboxylate <=> Succinate. (2S,3R)-3-Hydroxybutane-1,2,3-tricarboxylate <=> Pyruvate + Succinate (R00409, EC 4.1.3.30). Catalysed by isocitrate/methylisocitrate lyase: aceA (ABSDF2383); methylisocitrate lyase: prpB (ABSDF0091).
(6) Succinate <=> Fumarate. Quinone + Succinate <=> Hydroquinone + Fumarate (R02164, EC 1.3.5.1). Catalysed by succinate dehydrogenase flavoprotein subunit: sdhA (ABSDF0773); succinate dehydrogenase iron-sulfur subunit: sdhB (ABSDF0774); succinate dehydrogenase cytochrome b subunit: sdhC (ABSDF0771); succinate dehydrogenase membrane anchor subunit: sdhD (ABSDF0772).
(7) Fumarate <=> (S)-Malate. (S)-Malate <=> Fumarate + H2O (R01082, EC 4.2.1.2). Catalysed by fumarate hydratase, class I: fumA (ABSDF3024).
(8) (S)-Malate <=> Oxaloacetate. (S)-Malate + NAD+ <=> Oxaloacetate + NADH + H+ (R00342, EC 1.1.1.37). Catalysed by malate dehydrogenase: mdh (ABSDF0482).

Pentose phosphate pathway, non-oxidative phase, fructose-6P => ribose-5P (module M00007, complete in this genome)
(1) D-Fructose 6-phosphate + D-Glyceraldehyde 3-phosphate <=> D-Erythrose 4-phosphate + D-Xylulose 5-phosphate (R01067, EC 2.2.1.1). Catalysed by transketolase: tkt (ABSDF2119).
(2) D-Erythrose 4-phosphate + D-Fructose 6-phosphate <=> Sedoheptulose 7-phosphate + D-Glyceraldehyde 3-phosphate. Sedoheptulose 7-phosphate + D-Glyceraldehyde 3-phosphate <=> D-Erythrose 4-phosphate + D-Fructose 6-phosphate (R08575, EC 2.2.1.2). Catalysed by transaldolase: tal (ABSDF2217).
(3) Sedoheptulose 7-phosphate + D-Glyceraldehyde 3-phosphate <=> D-Ribose 5-phosphate + D-Xylulose 5-phosphate (R01641, EC 2.2.1.1). Catalysed by transketolase: tkt.
(4) D-Xylulose 5-phosphate <=> D-Ribulose 5-phosphate. D-Ribulose 5-phosphate <=> D-Xylulose 5-phosphate (R01529, EC 5.1.3.1). Catalysed by ribulose-phosphate 3-epimerase: rpe (ABSDF2817).
(5) D-Ribulose 5-phosphate <=> D-Ribose 5-phosphate. D-Ribose 5-phosphate <=> D-Ribulose 5-phosphate (R01056, EC 5.3.1.6). Catalysed by ribose 5-phosphate isomerase A: rpiA (ABSDF2055).

Catechol ortho-cleavage, catechol => 3-oxoadipate (module M00568, complete in this genome)
(1) Catechol <=> cis,cis-Muconate. Catechol + Oxygen <=> cis,cis-Muconate (R00817, EC 1.13.11.1). Catalysed by catechol 1,2-dioxygenase: catA (ABSDF1996).
(2) cis,cis-Muconate <=> (S)-5-Oxo-2,5-dihydrofuran-2-acetate (R06989, EC 5.5.1.1). Catalysed by muconate cycloisomerase: catB (ABSDF1994).
(3) (S)-5-Oxo-2,5-dihydrofuran-2-acetate <=> 2-Oxo-2,3-dihydrofuran-5-acetate (R06990, EC 5.3.3.4). Catalysed by muconolactone D-isomerase: catC (ABSDF1995).
(4) 2-Oxo-2,3-dihydrofuran-5-acetate <=> 3-Oxoadipate. 2-Oxo-2,3-dihydrofuran-5-acetate + H2O <=> 3-Oxoadipate (R02991, EC 3.1.1.24). Catalysed by 3-oxoadipate enol-lactonase: catD (ABSDF2000), pcaD (ABSDF2020).

Anthranilate degradation, anthranilate => catechol (module M00637, complete in this genome)
(1) Anthranilate <=> Catechol. Anthranilate + Oxygen + NADH + H+ <=> Catechol + Ammonia + CO2 + NAD+ (R00823, EC 1.14.12.1). Catalysed by anthranilate 1,2-dioxygenase (deaminating, decarboxylating) large subunit: antA (ABSDF1971); anthranilate 1,2-dioxygenase (deaminating, decarboxylating) small subunit: antB (ABSDF1970); anthranilate 1,2-dioxygenase reductase component: antC (ABSDF1969). Alternatively: Anthranilate + Oxygen + NADPH + H+ <=> Catechol + Ammonia + CO2 + NADP+ (R00825, EC 1.14.12.1). Catalysed by anthranilate 1,2-dioxygenase (deaminating, decarboxylating) large subunit: antA; anthranilate 1,2-dioxygenase (deaminating, decarboxylating) small subunit: antB; anthranilate 1,2-dioxygenase reductase component: antC.

Reductive pentose phosphate cycle (Calvin cycle) (module M00165, partly present)
(1) CO2 + D-Ribulose 1,5-bisphosphate <=> 3-Phospho-D-glycerate. Reaction R00024. No gene is listed for this step.
(2) 3-Phospho-D-glycerate <=> 3-Phospho-D-glyceroyl phosphate. ATP + 3-Phospho-D-glycerate <=> ADP + 3-Phospho-D-glyceroyl phosphate (R01512, EC 2.7.2.3). Catalysed by phosphoglycerate kinase: pgk (ABSDF1710).
(3) 3-Phospho-D-glyceroyl phosphate <=> D-Glyceraldehyde 3-phosphate. D-Glyceraldehyde 3-phosphate + Orthophosphate + NAD+ <=> 3-Phospho-D-glyceroyl phosphate + NADH + H+ (R01061, EC 1.2.1.12). Catalysed by glyceraldehyde 3-phosphate dehydrogenase (phosphorylating): gap (ABSDF0974), epd (ABSDF1434).
(4) D-Glyceraldehyde 3-phosphate <=> Glycerone phosphate (R01015, EC 5.3.1.1). Catalysed by triosephosphate isomerase (TIM): tpiA (ABSDF3187).
(5) D-Glyceraldehyde 3-phosphate + Glycerone phosphate <=> D-Fructose 1,6-bisphosphate. D-Fructose 1,6-bisphosphate <=> Glycerone phosphate + D-Glyceraldehyde 3-phosphate (R01068, EC 4.1.2.13). Catalysed by fructose-bisphosphate aldolase, class II: fda (ABSDF1712).
(6) D-Fructose 1,6-bisphosphate <=> D-Fructose 6-phosphate. D-Fructose 1,6-bisphosphate + H2O <=> D-Fructose 6-phosphate + Orthophosphate (R00762, EC 3.1.3.11). Catalysed by fructose-1,6-bisphosphatase I: fbp (ABSDF0905).
(7) D-Fructose 6-phosphate + D-Glyceraldehyde 3-phosphate <=> D-Erythrose 4-phosphate + D-Xylulose 5-phosphate. Reaction R01067 (tkt), as in step 1 of module M00007.
(8) D-Erythrose 4-phosphate + Glycerone phosphate <=> Sedoheptulose 1,7-bisphosphate. Sedoheptulose 1,7-bisphosphate <=> Glycerone phosphate + D-Erythrose 4-phosphate (R01829, EC 4.1.2.13). Catalysed by fructose-bisphosphate aldolase, class II: fda.
(9) From the product of step 7: D-Erythrose 4-phosphate + D-Fructose 6-phosphate <=> Sedoheptulose 7-phosphate + D-Glyceraldehyde 3-phosphate. Reaction R08575 (tal), as in step 2 of module M00007.
(10) From the product of step 8: Sedoheptulose 1,7-bisphosphate <=> Sedoheptulose 7-phosphate. Reaction R01845. No gene is listed for this step.
(11) Sedoheptulose 7-phosphate + D-Glyceraldehyde 3-phosphate <=> D-Ribose 5-phosphate + D-Xylulose 5-phosphate. Reaction R01641 (tkt), as in step 3 of module M00007.
(12) D-Ribose 5-phosphate <=> D-Ribulose 5-phosphate. Reaction R01056 (rpiA), as in step 5 of module M00007.
(13) From the product of step 11: D-Xylulose 5-phosphate <=> D-Ribulose 5-phosphate. Reaction R01529 (rpe), as in step 4 of module M00007.
(14) D-Ribulose 5-phosphate <=> D-Ribulose 1,5-bisphosphate. Reaction R01523. No gene is listed for this step.

Reductive citrate cycle (Arnon-Buchanan cycle) (module M00173, partly present)
(1) Acetyl-CoA <=> Pyruvate. Reaction R01196 or R10866. No gene is listed for this step.
(2) Pyruvate <=> Phosphoenolpyruvate. ATP + Pyruvate + H2O <=> AMP + Phosphoenolpyruvate + Orthophosphate (R00199, EC 2.7.9.2). Catalysed by pyruvate, water dikinase: ppsA (ABSDF1577).
(3) Phosphoenolpyruvate <=> Oxaloacetate. Orthophosphate + Oxaloacetate <=> H2O + Phosphoenolpyruvate + CO2 (R00345, EC 4.1.1.31). Catalysed by phosphoenolpyruvate carboxylase: ppc (ABSDF3641).
(4) Oxaloacetate <=> (S)-Malate. Reaction R00342 (mdh), as in step 8 of module M00982.
(5) (S)-Malate <=> Fumarate. Reaction R01082 (fumA), as in step 7 of module M00982.
(6) Fumarate <=> Succinate. Reaction R02164 (sdhA, sdhB, sdhC, sdhD), as in step 6 of module M00982.
(7) Succinate <=> Succinyl-CoA. ATP + Succinate + CoA <=> ADP + Orthophosphate + Succinyl-CoA (R00405, EC 6.2.1.5). Catalysed by succinyl-CoA synthetase alpha subunit: sucD (ABSDF0779); succinyl-CoA synthetase beta subunit: sucC (ABSDF0778).
(8) Succinyl-CoA <=> 2-Oxoglutarate. Reaction R01197. No gene is listed for this step.
(9) 2-Oxoglutarate <=> Isocitrate. Isocitrate + NADP+ <=> 2-Oxoglutarate + CO2 + NADPH + H+ (R00267, EC 1.1.1.42). Catalysed by isocitrate dehydrogenase: idh (ABSDF0995).
(10) Isocitrate <=> cis-Aconitate. Isocitrate <=> cis-Aconitate + H2O (R01900, EC 4.2.1.3). Catalysed by aconitate hydratase: acnA; aconitate hydratase 2 / 2-methylisocitrate dehydratase: acnB.
(11) cis-Aconitate <=> Citrate. Citrate <=> cis-Aconitate + H2O (R01325, EC 4.2.1.3). Catalysed by aconitate hydratase: acnA; aconitate hydratase 2 / 2-methylisocitrate dehydratase: acnB.
(12) Citrate <=> (3S)-Citryl-CoA. Reaction R01322. No gene is listed for this step.
(13) (3S)-Citryl-CoA <=> Oxaloacetate + Acetyl-CoA. Reaction R00354. No gene is listed for this step.

Pentose phosphate pathway (Pentose phosphate cycle) (module M00004, partly present)
(1) beta-D-Glucose 6-phosphate <=> D-Glucono-1,5-lactone 6-phosphate. Reaction R02736 or R10907. No gene is listed for this step.
(2) D-Glucono-1,5-lactone 6-phosphate <=> 6-Phospho-D-gluconate. D-Glucono-1,5-lactone 6-phosphate + H2O <=> 6-Phospho-D-gluconate (R02035, EC 3.1.1.31). Catalysed by 6-phosphogluconolactonase: ABSDF2203.
(3) 6-Phospho-D-gluconate <=> D-Ribulose 5-phosphate. Reaction R01528 or R10221. No gene is listed for this step.
(4) D-Ribulose 5-phosphate <=> D-Xylulose 5-phosphate. Reaction R01529 (rpe), as in step 4 of module M00007.
(5) From the product of step 3: D-Ribulose 5-phosphate <=> D-Ribose 5-phosphate. Reaction R01056 (rpiA), as in step 5 of module M00007.
(6) D-Ribose 5-phosphate + D-Xylulose 5-phosphate <=> Sedoheptulose 7-phosphate + D-Glyceraldehyde 3-phosphate. Reaction R01641 (tkt), as in step 3 of module M00007.
(7) Sedoheptulose 7-phosphate + D-Glyceraldehyde 3-phosphate <=> D-Erythrose 4-phosphate + D-Fructose 6-phosphate. Reaction R08575 (tal), as in step 2 of module M00007.
(8) D-Erythrose 4-phosphate + D-Xylulose 5-phosphate <=> D-Fructose 6-phosphate + D-Glyceraldehyde 3-phosphate. Reaction R01067 (tkt), as in step 1 of module M00007.
(9) D-Fructose 6-phosphate <=> alpha-D-Glucose 6-phosphate. alpha-D-Glucose 6-phosphate <=> D-Fructose 6-phosphate (R13199, EC 5.3.1.9). Catalysed by glucose-6-phosphate isomerase: pgi (ABSDF0081).
(10) alpha-D-Glucose 6-phosphate <=> beta-D-Glucose 6-phosphate (R02739, EC 5.3.1.9). Catalysed by glucose-6-phosphate isomerase: pgi.

Ectoine biosynthesis, aspartate => ectoine (module M00033, partly present)
(1) L-Aspartate <=> 4-Phospho-L-aspartate. ATP + L-Aspartate <=> ADP + 4-Phospho-L-aspartate (R00480, EC 2.7.2.4). Catalysed by aspartate kinase: lysC (ABSDF1432).
(2) 4-Phospho-L-aspartate <=> L-Aspartate 4-semialdehyde. L-Aspartate 4-semialdehyde + Orthophosphate + NADP+ <=> 4-Phospho-L-aspartate + NADPH + H+ (R02291, EC 1.2.1.11). Catalysed by aspartate-semialdehyde dehydrogenase: asd (ABSDF3085).
(3) L-Aspartate 4-semialdehyde <=> L-2,4-Diaminobutanoate. L-Glutamate + L-Aspartate 4-semialdehyde <=> 2-Oxoglutarate + L-2,4-Diaminobutanoate (R06977, EC 2.6.1.76). Catalysed by diaminobutyrate-2-oxoglutarate transaminase: dat (ABSDF1093.3).
(4) L-2,4-Diaminobutanoate <=> N(gamma)-Acetyldiaminobutyrate. Reaction R06978. No gene is listed for this step.
(5) N(gamma)-Acetyldiaminobutyrate <=> Ectoine. Reaction R06979. No gene is listed for this step.

Entner-Doudoroff pathway, glucose-6P => glyceraldehyde-3P + pyruvate (module M00008, partly present)
(1) beta-D-Glucose 6-phosphate <=> D-Glucono-1,5-lactone 6-phosphate. Reaction R02736. No gene is listed for this step.
(2) D-Glucono-1,5-lactone 6-phosphate <=> 6-Phospho-D-gluconate. Reaction R02035 (ABSDF2203), as in step 2 of module M00004.
(3) 6-Phospho-D-gluconate <=> 2-Dehydro-3-deoxy-6-phospho-D-gluconate. 6-Phospho-D-gluconate <=> 2-Dehydro-3-deoxy-6-phospho-D-gluconate + H2O (R02036, EC 4.2.1.12). Catalysed by phosphogluconate dehydratase: edd (ABSDF3021).
(4) 2-Dehydro-3-deoxy-6-phospho-D-gluconate <=> D-Glyceraldehyde 3-phosphate + Pyruvate (R05605, EC 4.1.2.14). Catalysed by 2-dehydro-3-deoxyphosphogluconate aldolase / (4S)-4-hydroxy-2-oxoglutarate aldolase: eda (ABSDF3020).

Assimilatory sulfate reduction, sulfate => H2S (module M00176, partly present)
(1) Sulfate <=> Adenylyl sulfate. ATP + Sulfate <=> Diphosphate + Adenylyl sulfate (R00529, EC 2.7.7.4). Catalysed by sulfate adenylyltransferase subunit 1: cysN (ABSDF2393); sulfate adenylyltransferase subunit 2: cysD (ABSDF2394).
(2) Adenylyl sulfate <=> 3'-Phosphoadenylyl sulfate. Reaction R00509. No gene is listed for this step.
(3) 3'-Phosphoadenylyl sulfate <=> Sulfite. Thioredoxin + 3'-Phosphoadenylyl sulfate <=> Thioredoxin disulfide + Sulfite + Adenosine 3',5'-bisphosphate (R02021, EC 1.8.4.8). Catalysed by phosphoadenosine phosphosulfate reductase: ABSDF0687.
(4) Sulfite <=> Hydrogen sulfide. Hydrogen sulfide + 3 NADP+ + 3 H2O <=> Sulfite + 3 NADPH + 3 H+ (R00858, EC 1.8.1.2). Catalysed by sulfite reductase (NADPH) flavoprotein alpha-component: ABSDF0657; sulfite reductase (NADPH) hemoprotein beta-component: cysI (ABSDF0597).

Assimilatory nitrate reduction, nitrate => ammonia (module M00531, partly present)
(1) Nitrate <=> Nitrite. Nitrite + Acceptor + H2O <=> Nitrate + Reduced acceptor (R00798, EC 1.7.99.-). Catalysed by assimilatory nitrate reductase catalytic subunit: nasA (ABSDF1524).
(2) Nitrite <=> Ammonia. Ammonia + 3 NAD+ + 2 H2O <=> Nitrite + 3 NADH + 3 H+ (R00787, EC 1.7.1.4). Catalysed by nitrite reductase [NAD(P)H] large subunit: ABSDF1523. Alternatively: Ammonia + 3 NADP+ + 2 H2O <=> Nitrite + 3 NADPH + 3 H+ (R00789, EC 1.7.1.4). Catalysed by nitrite reductase [NAD(P)H] large subunit: ABSDF1523.

Dimethylsulfoniopropionate (DMSP) degradation, demethylation pathway, DMSP => methanethiol (module M00990, partly present)
(1) S,S-Dimethyl-beta-propiothetin <=> 3-(Methylthio)propanoate. Reaction R10333. No gene is listed for this step.
(2) 3-(Methylthio)propanoate <=> 3-(Methylthio)propanoyl-CoA. ATP + 3-(Methylthio)propanoate + CoA <=> AMP + Diphosphate + 3-(Methylthio)propanoyl-CoA (R10820, EC 6.2.1.44). Catalysed by 3-(methylthio)propionyl---CoA ligase: ABSDF2924.
(3) 3-(Methylthio)propanoyl-CoA <=> 3-(Methylthio)acryloyl-CoA. 3-(Methylthio)propanoyl-CoA + Acceptor <=> 3-(Methylthio)acryloyl-CoA + Reduced acceptor (R11130, EC 1.3.99.41). Catalysed by 3-(methylsulfanyl)propanoyl-CoA dehydrogenase: ABSDF0382, acdA (ABSDF0548), acdB (ABSDF0549).
(4) 3-(Methylthio)acryloyl-CoA <=> Methanethiol + Acetaldehyde. Reaction R10936. No gene is listed for this step.

Further reactions
- Acetyl-CoA <=> Malonyl-CoA. ATP + Acetyl-CoA + HCO3- <=> ADP + Orthophosphate + Malonyl-CoA (R00742, EC 6.4.1.2). Catalysed by acetyl-CoA carboxylase, biotin carboxylase subunit: accC (ABSDF2190); acetyl-CoA carboxylase carboxyl transferase subunit alpha: accA (ABSDF2901); acetyl-CoA carboxylase carboxyl transferase subunit beta: accD (ABSDF0574); acetyl-CoA carboxylase biotin carboxyl carrier protein: accB (ABSDF2189); acetyl-CoA/propionyl-CoA/long-chain acyl-CoA carboxylase, biotin carboxylase, biotin carboxyl carrier protein: bccA (ABSDF2255).
- 3-Hydroxypropionyl-CoA <=> Propenoyl-CoA. 3-Hydroxypropionyl-CoA <=> Propenoyl-CoA + H2O (R03045, EC 4.2.1.17). Catalysed by 3-hydroxyacyl-CoA dehydrogenase / enoyl-CoA hydratase / 3-hydroxybutyryl-CoA epimerase: ABSDF0590; 3-hydroxyacyl-CoA dehydrogenase / enoyl-CoA hydratase / 3-hydroxybutyryl-CoA epimerase / enoyl-CoA isomerase: fadB (ABSDF3220).
- Propanoyl-CoA <=> (S)-Methylmalonyl-CoA. ATP + Propanoyl-CoA + HCO3- <=> ADP + Orthophosphate + (S)-Methylmalonyl-CoA (R01859, EC 6.4.1.3). Catalysed by acetyl-CoA/propionyl-CoA/long-chain acyl-CoA carboxylase, biotin carboxylase, biotin carboxyl carrier protein: bccA.
- Crotonoyl-CoA <=> (S)-3-Hydroxybutanoyl-CoA. (S)-3-Hydroxybutanoyl-CoA <=> Crotonoyl-CoA + H2O (R03026, EC 4.2.1.17). Catalysed by 3-hydroxyacyl-CoA dehydrogenase / enoyl-CoA hydratase / 3-hydroxybutyryl-CoA epimerase: ABSDF0590; 3-hydroxyacyl-CoA dehydrogenase / enoyl-CoA hydratase / 3-hydroxybutyryl-CoA epimerase / enoyl-CoA isomerase: fadB.
- (S)-3-Hydroxybutanoyl-CoA <=> Acetoacetyl-CoA. (S)-3-Hydroxybutanoyl-CoA + NAD+ <=> Acetoacetyl-CoA + NADH + H+ (R01975, EC 1.1.1.35). Catalysed by 3-hydroxyacyl-CoA dehydrogenase / enoyl-CoA hydratase / 3-hydroxybutyryl-CoA epimerase: ABSDF0590; 3-hydroxyacyl-CoA dehydrogenase / enoyl-CoA hydratase / 3-hydroxybutyryl-CoA epimerase / enoyl-CoA isomerase: fadB.
- Acetoacetyl-CoA <=> Acetyl-CoA. 2 Acetyl-CoA <=> CoA + Acetoacetyl-CoA (R00238, EC 2.3.1.16, 2.3.1.9). Catalysed by acetyl-CoA C-acetyltransferase: putative thiolase (ABSDF0591), ABSDF0602, ABSDF2214; acetyl-CoA acyltransferase: fadA (ABSDF3221).
- Oxaloacetate + Acetyl-CoA <=> Citrate. Citrate + CoA <=> Acetyl-CoA + H2O + Oxaloacetate (R00351, EC 2.3.3.1, 2.3.3.5). Catalysed by citrate synthase: gltA (ABSDF0770); 2-methylcitrate synthase: prpC.
- Isocitrate <=> Oxalosuccinate. Isocitrate + NADP+ <=> Oxalosuccinate + NADPH + H+ (R01899, EC 1.1.1.42). Catalysed by isocitrate dehydrogenase: idh.
- Oxalosuccinate <=> 2-Oxoglutarate. Oxalosuccinate <=> 2-Oxoglutarate + CO2 (R00268, EC 1.1.1.42). Catalysed by isocitrate dehydrogenase: idh.
- 2-Oxoglutarate <=> L-Glutamate. L-Glutamate + NADP+ + H2O <=> 2-Oxoglutarate + Ammonia + NADPH + H+ (R00248, EC 1.4.1.13, 1.4.1.3, 1.4.1.4). Catalysed by glutamate dehydrogenase (NAD(P)+): gdh (ABSDF0354); glutamate dehydrogenase (NADP+): gdhA (ABSDF2361); glutamate synthase (NADPH) large chain: gltB (ABSDF0304); glutamate synthase (NADPH) small chain: gltD (ABSDF0305).
- 5-Oxopentanoate <=> Glutarate. 5-Oxopentanoate + NAD+ + H2O <=> Glutarate + NADH + H+ (R02401, EC 1.2.1.20). Catalysed by succinate-semialdehyde dehydrogenase / glutarate-semialdehyde dehydrogenase: gabD (ABSDF3383).
- Glutarate <=> Glutaryl-CoA. Glutarate + Succinyl-CoA <=> Glutaryl-CoA + Succinate (R13035, EC 2.8.3.-). Catalysed by glutaryl-CoA transferase: caiB (ABSDF2742).
- Glutaryl-CoA <=> Crotonoyl-CoA. Glutaryl-CoA + Electron-transferring flavoprotein <=> Crotonoyl-CoA + Reduced electron-transferring flavoprotein + CO2 (R02488, EC 1.3.8.6). Catalysed by glutaryl-CoA dehydrogenase: gcdH (ABSDF2744).
- Glycine <=> L-Serine. 5,10-Methylenetetrahydrofolate + Glycine + H2O <=> Tetrahydrofolate + L-Serine (R00945, EC 2.1.2.1). Catalysed by glycine hydroxymethyltransferase: glyA (ABSDF1459).
- Hydroxypyruvate <=> D-Glycerate. D-Glycerate + NAD+ <=> Hydroxypyruvate + NADH + H+ (R01388, EC 1.1.1.81). Catalysed by glyoxylate/hydroxypyruvate/2-ketogluconate reductase: tkrA (ABSDF1280).
- 2-Phospho-D-glycerate <=> Phosphoenolpyruvate. 2-Phospho-D-glycerate <=> Phosphoenolpyruvate + H2O (R00658, EC 4.2.1.11). Catalysed by enolase 1/2/3: eno (ABSDF2032).
- 5-Carboxy-2-pentenoyl-CoA <=> (3S)-3-Hydroxyadipyl-CoA. 5-Carboxy-2-pentenoyl-CoA + H2O <=> (3S)-3-Hydroxyadipyl-CoA (R06942, EC 4.2.1.17). Catalysed by 3-hydroxyacyl-CoA dehydrogenase / enoyl-CoA hydratase / 3-hydroxybutyryl-CoA epimerase: ABSDF0590; 3-hydroxyacyl-CoA dehydrogenase / enoyl-CoA hydratase / 3-hydroxybutyryl-CoA epimerase / enoyl-CoA isomerase: fadB.
- (3S)-3-Hydroxyadipyl-CoA <=> 3-Oxoadipyl-CoA. (3S)-3-Hydroxyadipyl-CoA + NAD+ <=> 3-Oxoadipyl-CoA + NADH + H+ (R06941, EC 1.1.1.35). Catalysed by 3-hydroxyacyl-CoA dehydrogenase / enoyl-CoA hydratase / 3-hydroxybutyryl-CoA epimerase: ABSDF0590; 3-hydroxyacyl-CoA dehydrogenase / enoyl-CoA hydratase / 3-hydroxybutyryl-CoA epimerase / enoyl-CoA isomerase: fadB.
- 3-Oxoadipyl-CoA <=> Succinyl-CoA. Succinyl-CoA + Acetyl-CoA <=> CoA + 3-Oxoadipyl-CoA (R00829, EC 2.3.1.16, 2.3.1.174). Catalysed by acetyl-CoA acyltransferase: fadA; 3-oxoadipyl-CoA thiolase: catF (ABSDF1999), pcaF (ABSDF2022).
- Benzoate <=> (1R,6S)-1,6-Dihydroxycyclohexa-2,4-diene-1-carboxylate. Benzoate + NADH + H+ + Oxygen <=> (1R,6S)-1,6-Dihydroxycyclohexa-2,4-diene-1-carboxylate + NAD+ (R05621, EC 1.14.12.10). Catalysed by benzoate/toluate 1,2-dioxygenase subunit alpha: benA (ABSDF1497).
- Toluate <=> cis-1,2-Dihydroxy-4-methylcyclohexa-3,5-diene-1-carboxylate. Toluate + Oxygen + NADH + H+ <=> cis-1,2-Dihydroxy-4-methylcyclohexa-3,5-diene-1-carboxylate + NAD+ (R05290, EC 1.14.12.-). Catalysed by benzoate/toluate 1,2-dioxygenase subunit alpha: benA.
- o-Toluate <=> 1,2-Dihydroxy-6-methylcyclohexa-3,5-dienecarboxylate. o-Toluate + Oxygen + NADH + H+ <=> 1,2-Dihydroxy-6-methylcyclohexa-3,5-dienecarboxylate + NAD+ (R05428, EC 1.14.12.-). Catalysed by benzoate/toluate 1,2-dioxygenase subunit alpha: benA.
- m-Methylbenzoate <=> 1,6-Dihydroxy-5-methylcyclohexa-2,4-dienecarboxylate. m-Methylbenzoate + NADH + Oxygen + H+ <=> 1,6-Dihydroxy-5-methylcyclohexa-2,4-dienecarboxylate + NAD+ (R05665, EC 1.14.12.-). Catalysed by benzoate/toluate 1,2-dioxygenase subunit alpha: benA.
- Acetate <=> Acetyl-CoA. ATP + Acetate + CoA <=> AMP + Diphosphate + Acetyl-CoA (R00235, EC 6.2.1.1). Catalysed by acetyl-CoA synthetase: ABSDF0123, ABSDF1591, acs (ABSDF3437).
- 10-Formyltetrahydrofolate <=> 5,10-Methenyltetrahydrofolate. 5,10-Methenyltetrahydrofolate + H2O <=> 10-Formyltetrahydrofolate + H+ (R01655, EC 3.5.4.9). Catalysed by methylenetetrahydrofolate dehydrogenase (NADP+) / methenyltetrahydrofolate cyclohydrolase: folD (ABSDF0803).
- 5,10-Methenyltetrahydrofolate <=> 5,10-Methylenetetrahydrofolate. 5,10-Methylenetetrahydrofolate + NADP+ <=> 5,10-Methenyltetrahydrofolate + NADPH (R01220, EC 1.5.1.5). Catalysed by methylenetetrahydrofolate dehydrogenase (NADP+) / methenyltetrahydrofolate cyclohydrolase: folD.
- 5,10-Methylenetetrahydrofolate <=> 5-Methyltetrahydrofolate. 5-Methyltetrahydrofolate + NAD+ <=> 5,10-Methylenetetrahydrofolate + NADH + H+ (R07168, EC 1.5.1.54). Catalysed by methylenetetrahydrofolate reductase (NADH): metF (ABSDF1186), ABSDF1964.
- (2R)-3-Sulfolactate <=> 3-Sulfopyruvate. (2R)-3-Sulfolactate + NAD+ <=> 3-Sulfopyruvate + NADH + H+ (R07136, EC 1.1.1.37). Catalysed by malate dehydrogenase: mdh.
- 5-Carboxymethyl-2-hydroxymuconate <=> 5-Carboxy-2-oxohept-3-enedioate (R04379, EC 5.3.3.10). Catalysed by 5-carboxymethyl-2-hydroxymuconate isomerase: ABSDF1643.
- 3-Oxopropanoate <=> Acetyl-CoA. 3-Oxopropanoate + CoA + NAD+ <=> Acetyl-CoA + CO2 + NADH + H+ (R00705, EC 1.2.1.18, 1.2.1.27). Catalysed by malonate-semialdehyde dehydrogenase (acetylating) / methylmalonate-semialdehyde dehydrogenase: mmsA (ABSDF0121).
- 3-Oxopropanoate <=> Acetyl-CoA. 3-Oxopropanoate + CoA + NADP+ <=> Acetyl-CoA + CO2 + NADPH + H+ (R00706, EC 1.2.1.18). Catalysed by malonate-semialdehyde dehydrogenase (acetylating) / methylmalonate-semialdehyde dehydrogenase: mmsA.
- (S)-Malate <=> Pyruvate + CO2. (S)-Malate + NADP+ <=> Pyruvate + CO2 + NADPH + H+ (R00216, EC 1.1.1.40). Catalysed by malate dehydrogenase (oxaloacetate-decarboxylating)(NADP+): ABSDF1183.
- Acetaldehyde <=> Acetate. Acetaldehyde + NADP+ + H2O <=> Acetate + NADPH + H+ (R00711, EC 1.2.1.-). Catalysed by aldehyde dehydrogenase: ald1 (ABSDF1638).
- Glycolate <=> Glyoxylate. Glycolate + NADP+ <=> Glyoxylate + NADPH + H+ (R00465, EC 1.1.1.79). Catalysed by glyoxylate/hydroxypyruvate/2-ketogluconate reductase: tkrA.
- Succinate <=> Succinyl-CoA. Succinyl-CoA + Acetate <=> Acetyl-CoA + Succinate (R10343, EC 2.8.3.18). Catalysed by succinyl-CoA:acetate CoA-transferase: ABSDF0248.
- Fumarate + Acetoacetate <=> 4-Fumarylacetoacetate. Acetoacetate + Fumarate <=> 4-Fumarylacetoacetate + H2O (R01364, EC 3.7.1.2). Catalysed by fumarylacetoacetase: hmgB (ABSDF3593).
- (S)-Malate <=> Glyoxylate. (S)-Malate + CoA <=> Acetyl-CoA + H2O + Glyoxylate (R00472, EC 2.3.3.9). Catalysed by malate synthase: glcB (ABSDF1817).
- Pyruvate <=> Acetyl-CoA. Pyruvate + CoA + NAD+ <=> Acetyl-CoA + CO2 + NADH + H+ (R00209, EC 1.2.1.104). Catalysed by pyruvate dehydrogenase E1 component: aceE (ABSDF3463); dihydrolipoyl dehydrogenase: ABSDF0493, lpd (ABSDF0777); pyruvate dehydrogenase E2 component (dihydrolipoyllysine-residue acetyltransferase): aceF (ABSDF3462).
- Succinate semialdehyde <=> Succinate. Succinate semialdehyde + NAD+ + H2O <=> Succinate + NADH + H+ (R00713, EC 1.2.1.16). Catalysed by succinate-semialdehyde dehydrogenase / glutarate-semialdehyde dehydrogenase: gabD.
- Succinate semialdehyde <=> Succinate. Succinate semialdehyde + NADP+ + H2O <=> Succinate + NADPH + H+ (R00714, EC 1.2.1.16, 1.2.1.79). Catalysed by succinate-semialdehyde dehydrogenase / glutarate-semialdehyde dehydrogenase: gabD.
- 4-Methylcatechol <=> 3-Methyl-cis,cis-hexadienedioate. 4-Methylcatechol + Oxygen <=> 3-Methyl-cis,cis-hexadienedioate (R05299, EC 1.13.11.1). Catalysed by catechol 1,2-dioxygenase: catA.
- 3-Methyl-cis,cis-hexadienedioate <=> 3-Methylmuconolactone (R09229, EC 5.5.1.1). Catalysed by muconate cycloisomerase: catB.
- Oxaloacetate <=> Phosphoenolpyruvate. GTP + Oxaloacetate <=> GDP + Phosphoenolpyruvate + CO2 (R00431, EC 4.1.1.32). Catalysed by phosphoenolpyruvate carboxykinase (GTP): pckG (ABSDF0809).
